Ribosome - Thermoanaerobacter sp. X513
KEGG pathway thx03010
Organism: Thermoanaerobacter sp. X513 (Prokaryotes > Bacteria > Clostridia > Thermoanaerobacter)
Genes are placed on KEGG's reference pathway by orthology. The organism may not use every step.
Class: Genetic Information Processing > Translation

Genes
  Thet_1239: ribosomal protein S2 [K02967]
  Thet_2043: ribosomal protein S3 [K02982]
  Thet_2022: ribosomal protein S4 [K02986]
  Thet_2032: ribosomal protein S5 [K02988]
  Thet_2443: ribosomal protein S6 [K02990]
  Thet_2053: ribosomal protein S7 [K02992]
  Thet_2035: ribosomal protein S8 [K02994]
  Thet_2014: ribosomal protein S9 [K02996]
  Thet_2050: ribosomal protein S10 [K02946]
  Thet_2023: 30S ribosomal protein S11 [K02948]
  Thet_2054: ribosomal protein S12 [K02950]
  Thet_2024: 30S ribosomal protein S13 [K02952]
  Thet_2036: ribosomal protein S14 [K02954]
  Thet_1260: ribosomal protein S15 [K02956]
  Thet_1188: ribosomal protein S16 [K02959]
  Thet_2040: 30S ribosomal protein S17 [K02961]
  Thet_2441: ribosomal protein S18 [K02963]
  Thet_2045: ribosomal protein S19 [K02965]
  Thet_0845: ribosomal protein S20 [K02968]
  Thet_1571: ribosomal protein S21 [K02970]
  Thet_2060: ribosomal protein L1 [K02863]
  Thet_2046: ribosomal protein L2 [K02886]
  Thet_2049: 50S ribosomal protein L3 [K02906]
  Thet_2048: ribosomal protein L4/L1e [K02926]
  Thet_2037: 50S ribosomal protein L5 [K02931]
  Thet_2034: ribosomal protein L6 [K02933]
  Thet_2058: ribosomal protein L7/L12 [K02935]
  Thet_2437: ribosomal protein L9 [K02939]
  Thet_2059: ribosomal protein L10 [K02864]
  Thet_2061: ribosomal protein L11 [K02867]
  Thet_2015: ribosomal protein L13 [K02871]
  Thet_2039: ribosomal protein L14 [K02874]
  Thet_2031: ribosomal protein L15 [K02876]
  Thet_2042: ribosomal protein L16 [K02878]
  Thet_2020: ribosomal protein L17 [K02879]
  Thet_2033: ribosomal protein L18 [K02881]
  Thet_1192: ribosomal protein L19 [K02884]
  Thet_0884: ribosomal protein L20 [K02887]
  Thet_0818: ribosomal protein L21 [K02888]
  Thet_2044: ribosomal protein L22 [K02890]
  Thet_2047: Ribosomal protein L25/L23 [K02892]
  Thet_2038: ribosomal protein L24 [K02895]
  Thet_1874: ribosomal 5S rRNA E-loop binding protein Ctc/L25/TL5 [K02897]
  Thet_0820: ribosomal protein L27 [K02899]
  Thet_1156: ribosomal protein L28 [K02902]
  Thet_2041: ribosomal protein L29 [K02904]
  Thet_0125: ribosomal protein L31 [K02909]
  Thet_1171: ribosomal protein L32 [K02911]
  Thet_2064: ribosomal protein L33 [K02913]
  Thet_2463: ribosomal protein L34 [K02914]
  Thet_0883: ribosomal protein L35 [K02916]
  Thet_2025: ribosomal protein L36 [K02919]
  Thet_2055: ribosomal protein L7Ae/L30e/S12e/Gadd45 [K07590]
  Thet_R0007: 16S ribosomal RNA [K01977]
  Thet_R0012: 16S ribosomal RNA [K01977]
  Thet_R0042: 16S ribosomal RNA [K01977]
  Thet_R0067: 16S ribosomal RNA [K01977]
  Thet_R0008: 23S ribosomal RNA [K01980]
  Thet_R0013: 23S ribosomal RNA [K01980]
  Thet_R0064: 23S ribosomal RNA [K01980]
  Thet_R0043: 23S ribosomal RNA [K01980]
  Thet_R0009: 5S ribosomal RNA [K01985]
  Thet_R0063: 5S ribosomal RNA [K01985]
  Thet_R0014: 5S ribosomal RNA [K01985]
  Thet_R0044: 5S ribosomal RNA [K01985]
